De Novo Triacylglycerol Biosynthesis TG(21:0/19:0/16:0) (SMP0026424, PW027299)

Organism: Homo sapiens
Category: Metabolite Pathway / Metabolic

Reactions and transport:
1. NADH + Dihydroxyacetone phosphate + Hydrogen Ion => NAD + Glycerol 3-phosphate; catalyst: Glycerol-3-phosphate dehydrogenase [NAD(+)], cytoplasmic (GPD1)
2. Heneicosanoyl-CoA + Glycerol 3-phosphate => Coenzyme A + LPA(21:0/0:0); catalyst: Glycerol-3-phosphate acyltransferase 1, mitochondrial (GPAM)
3. Nonadecanoyl-CoA + LPA(21:0/0:0) => Coenzyme A + PA(21:0/19:0); catalyst: 1-acyl-sn-glycerol-3-phosphate acyltransferase alpha (AGPAT1)
4. Water + PA(21:0/19:0) => DG(21:0/19:0/0:0) + Phosphate; catalyst: Phosphatidate phosphatase LPIN1 (LPIN1)
5. Palmityl-CoA + DG(21:0/19:0/0:0) => Coenzyme A + TG(21:0/19:0/16:0); catalyst: Diacylglycerol O-acyltransferase 1 (DGAT1)

Linked pathways:
Glycolysis via Dihydroxyacetone phosphate

Proteins:
Glycerol-3-phosphate acyltransferase 1, mitochondrial (GPAM, Q9HCL2); Glycerol-3-phosphate dehydrogenase [NAD(+)], cytoplasmic (GPD1, P21695); 1-acyl-sn-glycerol-3-phosphate acyltransferase alpha (AGPAT1, Q99943); Diacylglycerol O-acyltransferase 1 (DGAT1, O75907); Phosphatidate phosphatase LPIN1 (LPIN1, Q14693)

Metabolites:
Coenzyme A; DG(21:0/19:0/0:0); Dihydroxyacetone phosphate; Glycerol 3-phosphate; Heneicosanoyl-CoA; Hydrogen Ion; LPA(21:0/0:0); NAD; NADH; Nonadecanoyl-CoA; PA(21:0/19:0); Palmityl-CoA; Phosphate; TG(21:0/19:0/16:0); Water

Summary:
A triglyceride (TG, triacylglycerol, TAG, or triacylglyceride) is an ester derived from glycerol and three fatty acids. Triglycerides are the main constituents of body fat in humans and other animals, as well as vegetable fat. They are also present in the blood to enable the bidirectional transference of adipose fat and blood glucose from the liver, and are a major component of human skin oils. (Wikipedia) De novo biosynthesis of triglycerides is also known as the phosphatidic acid pathway, and it is mainly associated with the liver and adipose tissue. All membrane-localized enzymes are coloured dark green in the image. First, dihydroxyacetone phosphate (or glycerone phosphate) from glycolysis is used by the cytosolic enzyme glycerol-3-phosphate dehydrogenase [NAD(+)] to synthesize sn-glycerol 3-phosphate. Second, the mitochondrial outer membrane enzyme glycerol-3-phosphate acyltransferase esterifies an acyl-group to the sn-1 position of sn-glycerol 3-phosphate to form 1-acyl-sn-glycerol 3-phosphate (lysophosphatidic acid or LPA). The next three steps are localized to the endoplasmic reticulum membrane. The enzyme 1-acyl-sn-glycerol-3-phosphate acyltransferase converts LPA into phosphatidic acid (1,2-diacyl-sn-glycerol 3-phosphate) by esterifying an acyl-group to the sn-2 position of the glycerol backbone. Next, magnesium-dependent phosphatidate phosphatase catalyzes the conversion of phosphatidic acid into diacylglycerol. Last, the enzyme diacylglycerol O-acyltransferase synthesizes triacylglycerol from diacylglycerol and a fatty acyl-CoA.

References:
PMID 18238778, PMID 21873652, PMID 16214399, PMID 8944226, PMID 24549054, PMID 7772607, PMID 14702039, PMID 17974005